Glycine, serine, alanine, and threonine metabolism in Bacillus cereus SJ1
Subsystem of AGORA2 Bacillus cereus SJ1, a genome-scale metabolic model of Bacillus cereus SJ1, version 2.01. It holds 19 reactions and 26 genes.

- L-aspartate + ATP -> 4-Phospho-L-aspartate + ADP in the cytosol. aspartate kinase, irreversible, encoded by 699184.4.4636.peg or 699184.4.5120.peg or 699184.4.5121.peg.
- L-Aspartate 4-semialdehyde + Nicotinamide adenine dinucleotide phosphate + hydrogenphosphate <-> 4-Phospho-L-aspartate + proton + Nicotinamide adenine dinucleotide phosphate - reduced in the cytosol. aspartate-semialdehyde dehydrogenase (EC 1.2.1.11), encoded by 699184.4.5119_2.peg or 699184.4.896_2.peg.
- O2 + D-proline -> 1-pyrroline-2-carboxylate + Hydrogen peroxide + proton in the cytosol. pro-D[c]:oxygen oxidoreductase (deaminating) (EC 1.4.3.3), encoded by BCSJ1_RS24140.
- L-serine + 5,6,7,8-Tetrahydrofolate <-> Glycine + Water + 5,10-Methylenetetrahydrofolate in the cytosol. Glycine Hydroxymethyltransferase, Reversible (EC 2.1.2.1), encoded by 699184.4.1080.peg.
- Glycine + proton + Lipoylprotein -> S-Aminomethyldihydrolipoylprotein + Carbon dioxide in the cytosol. glycine-cleavage complex (EC 1.4.4.2), encoded by BCSJ1_RS02660 or BCSJ1_RS02665.
- S-Aminomethyldihydrolipoylprotein + 5,6,7,8-Tetrahydrofolate -> Dihydrolipolprotein + 5,10-Methylenetetrahydrofolate + Ammonium in the cytosol. glycine cleavage complex (EC 2.1.2.10), encoded by BCSJ1_RS02670 and BCSJ1_RS26960.
- Dihydrolipolprotein + Nicotinamide adenine dinucleotide -> proton + Lipoylprotein + Nicotinamide adenine dinucleotide - reduced in the cytosol. glycine-cleavage complex (EC 1.8.1.4), encoded by (unknown gene and BCSJ1_RS26960) or (BCSJ1_RS02660 and BCSJ1_RS02665 and BCSJ1_RS26960).
- Acetyl-CoA + Glycine <-> L-2-amino-3-oxobutanoic acid + Coenzyme A in the cytosol. glycine C-acetyltransferase (EC 2.3.1.29), encoded by 699184.4.750_4.peg.
- proton + 3-hydroxypyruvate + Nicotinamide adenine dinucleotide - reduced <-> D-glycerate + Nicotinamide adenine dinucleotide in the cytosol. glycerate dehydrogenase (EC 1.1.1.29), encoded by BCSJ1_RS27285 or BCSJ1_RS13725.
- proton + 3-hydroxypyruvate + Nicotinamide adenine dinucleotide phosphate - reduced <-> D-glycerate + Nicotinamide adenine dinucleotide phosphate in the cytosol. Glycerate dehydrogenase (NADP) (EC 1.1.1.79, 1.1.1.81), encoded by BCSJ1_RS13725 or BCSJ1_RS27285.
- L-homoserine + Nicotinamide adenine dinucleotide <-> L-Aspartate 4-semialdehyde + proton + Nicotinamide adenine dinucleotide - reduced in the cytosol. homoserine dehydrogenase (NADH) (EC 1.1.1.3), encoded by 699184.4.1179.peg or 699184.4.2910.peg or 699184.4.632.peg.
- L-homoserine + Nicotinamide adenine dinucleotide phosphate <-> L-Aspartate 4-semialdehyde + proton + Nicotinamide adenine dinucleotide phosphate - reduced in the cytosol. homoserine dehydrogenase (NADPH) (EC 1.1.1.3), encoded by 699184.4.1179.peg or 699184.4.2910.peg or 699184.4.632.peg.
- ATP + L-homoserine -> ADP + proton + O-phosphonato-L-homoserine(2-) in the cytosol. homoserine kinase (EC 2.7.1.39), encoded by 699184.4.630_6.peg.
- Water + O-phosphonato-L-homoserine(2-) -> hydrogenphosphate + L-threonine in the cytosol. Threonine Synthase (EC 4.2.3.1), encoded by 699184.4.631.peg.
- Nicotinamide adenine dinucleotide + L-threonine -> L-2-amino-3-oxobutanoic acid + proton + Nicotinamide adenine dinucleotide - reduced in the cytosol. L-threonine dehydrogenase (EC 1.1.1.103), encoded by 699184.4.749.peg.
- L-threonine -> 2-Oxobutanoate + Ammonium in the cytosol. L-Threonine Deaminase (EC 4.3.1.19), encoded by 699184.4.1344_2.peg or 699184.4.4678_3.peg.
- 3-phosphonatooxypyruvate(3-) + L-glutamate -> 2-Oxoglutarate + O-Phospho-L-serine in the cytosol. Phosphoserine Transaminase (EC 2.6.1.52), encoded by 699184.4.2232_2.peg.
- Water + O2 + Sarcosine -> formaldehyde + Glycine + Hydrogen peroxide in the cytosol. sarcosine oxidase (EC 1.5.3.1), encoded by unknown gene and (BCSJ1_RS24120 or BCSJ1_RS24125).
- D-serine -> Ammonium + Pyruvate in the cytosol. d_Serine deaminase (EC 4.3.1.18), encoded by BCSJ1_RS01725.

Genes: 699184.4.5119_2.peg, 699184.4.896_2.peg, 699184.4.4636.peg, 699184.4.5120.peg, 699184.4.5121.peg, BCSJ1_RS24140, BCSJ1_RS02660, BCSJ1_RS02665, BCSJ1_RS02670, BCSJ1_RS26960, 699184.4.1080.peg, 699184.4.750_4.peg, BCSJ1_RS27285, BCSJ1_RS13725, 699184.4.1179.peg, 699184.4.2910.peg, 699184.4.632.peg, 699184.4.630_6.peg, 699184.4.2232_2.peg, BCSJ1_RS24120, BCSJ1_RS24125, BCSJ1_RS01725, 699184.4.749.peg, 699184.4.1344_2.peg, 699184.4.4678_3.peg, 699184.4.631.peg